A KEGG organism pathway
Organism: Escherichia coli LF82 (Prokaryotes > Bacteria > Enterobacteria > Escherichia)
The steps and any description are KEGG's general ones. This genome's genes are matched to them by orthology.

Interactions and regulation (reference wiring, genes placed by orthology):
Key: -> activation, -| inhibition, => induced expression, =| repressed expression, --- binding, -+- dissociation, ..> indirect effect, -/- lost interaction, ... state change.
ompF/LF82_292 [ompF] -> beta-Lactam antibiotics
beta-Lactam antibiotics -| mrcA; mrdA; ftsI; the complex of acrB/LF82_213 [acrB] + acrA/LF82_212 [acrA] + tolC/LF82_214 [oprM]
beta-Lactam antibiotics -> ampG; oppA group (oppA, mppA, oppB, oppC, oppD, oppF) (indirect effect)
oppA group -> nagZ (indirect effect)
ampG -> nagZ (indirect effect)
ompC -> beta-Lactam antibiotics
ampC -| beta-Lactam antibiotics

Genes:
ompF (LF82_1561): Outer membrane protein F [K09476]
LF82_292: Outer membrane protein N [K09476]
ompC (LF82_1560): Outer membrane protein C [K09475]
ampG (LF82_0088): Protein ampG [K08218]
nagZ (LF82_1445): Beta-hexosaminidase [K01207; EC 3.2.1.52]
ampC (LF82_0085): Beta-lactamase [K01467; EC 3.5.2.6]
oppA (LF82_1570): Periplasmic oligopeptide-binding protein [K15580]
mppA (LF82_1384): Periplasmic murein peptide-binding protein [K15580]
oppB (LF82_1571): Oligopeptide transport system permease protein oppB [K15581]
oppC (LF82_1572): Oligopeptide transport system permease protein oppC [K15582]
oppD (LF82_1573): Oligopeptide transport ATP-binding protein oppD [K15583]
oppF (LF82_1574): Oligopeptide transport ATP-binding protein oppF [K10823]
LF82_040: hypothetical protein [K18148]
LF82_212: acriflavine resistance protein A [K03585]
acrA (LF82_0024): acriflavine resistance protein A [K03585]
acrB (LF82_0025): acriflavine resistance protein B [K18138]
LF82_213: acriflavine resistance protein B [K18138]
LF82_214: outer membrane channel protein [K18139]
tolC (LF82_2278): Outer membrane protein tolC [K12340]
mrcA (LF82_1390): Penicillin-binding protein 1A [K05366; EC 2.4.99.28, 3.4.16.4]
mrdA (LF82_1392): Penicillin-binding protein 2 [K05515; EC 3.4.16.4]
ftsI (LF82_0760): Peptidoglycan synthetase ftsI [K03587; EC 3.4.16.4]

This pathway is beta-Lactam resistance - Escherichia coli LF82.
KEGG pathway elf01501
Class: Human Diseases > Drug resistance: antimicrobial

The beta-lactam antibiotics are the most widely used group of antibiotics, which exert their effect by interfering with the structural crosslinking of peptidoglycans in bacterial cell walls. Over the past decades, a rapid increase in the number of beta-lactam-resistant clinical isolates is observed. Bacterial resistance to beta-lactam antibiotics can be achieved by any of the following strategies: producing inactivating enzymes called beta-lactamases, altering the beta-lactam targets of penicillin-binding proteins (PBPs), reducing transport of beta-lactams into the periplasmic space via changes in porins, and using the mechanisms for exclusion of beta-lactams by way of efflux pumps. Resistance may result from intrinsic properties of organisms, through gene mutations, and through plasmid- and transposon-specified genes.
